SRR9274774.asm1 (Gibbons-Lab/2021_microbiome_course_data): Transport, ABC system
Organism: an organism or community that the file does not name
4 reactions and 10 genes.
The model file names no subsystems; reactions are grouped by the subsystem or pathway that their identifiers have in BiGG, VMH, KEGG or MetaCyc, so a group may be only a fragment of its pathway.

1. Carnosine transport via ABC system  periplasm
   ATP [cytosol] + L-Carnosine [periplasm] + H2O [cytosol] => ADP [cytosol] + L-Carnosine [cytosol] + H+ [cytosol] + Phosphate [cytosol]
   Genes: (k141_24_130 and k141_24_96 and k141_35_229) or (k141_24_130 and k141_24_96 and k141_35_225 and k141_35_229)

2. Oxo arginine transport via ABC system  periplasm
   2-Oxoarginine [periplasm] + ATP [cytosol] + H2O [cytosol] => 2-Oxoarginine [cytosol] + ADP [cytosol] + H+ [cytosol] + Phosphate [cytosol]

3. Phenylacetaldehyde transport via ABC system  periplasm
   ATP [cytosol] + H2O [cytosol] + Phenylacetaldehyde [periplasm] => ADP [cytosol] + H+ [cytosol] + Phenylacetaldehyde [cytosol] + Phosphate [cytosol]
   Genes: k141_50_14

4. Urea transport via ABC system (periplasm)
   ATP [cytosol] + H2O [cytosol] + Urea [periplasm] => ADP [cytosol] + H+ [cytosol] + Phosphate [cytosol] + Urea [cytosol]
   Genes: (k141_35_186 and k141_35_187 and k141_35_189 and k141_35_190) or (k141_35_187 and k141_35_189 and k141_35_190 and k141_45_50)

Genes: k141_24_130, k141_24_96, k141_35_229, k141_35_225, k141_50_14, k141_35_186, k141_35_187, k141_35_189, k141_35_190, k141_45_50